One subsystem of SRR9205598.asm1 (Gibbons-Lab/2021_microbiome_course_data), a genome-scale metabolic model of an organism or community that the file does not name: 9 reactions and 4 genes.
The model file names no subsystems; reactions are grouped by the subsystem or pathway that their identifiers have in BiGG, VMH, KEGG or MetaCyc, so a group may be only a fragment of its pathway.

1. 6-phospho-beta-galactosidase
   H2O + Lactose-6-phosphate ⇌ D-Galactose 6-phosphate + Beta-D-Glucose  (cytosol)

2. ATP D-glucose 6-phosphotransferase
   ATP + Beta-D-Glucose → ADP + Beta D glucose 6 phosphate + H+  (cytosol)
   Genes: k141_38_16

3. Alpha-D-Glucose 1-epimerase
   D-Glucose ⇌ Beta-D-Glucose  (cytosol)

4. Acetate CoA ligase AMP-forming
   Acetate + ATP → Acetyl adenylate + Diphosphate  (cytosol)
   Genes: k141_125_193

5. Acetyl adenylate CoA ligase AMP-forming
   Acetyl adenylate + CoA ⇌ Acetyl-CoA + AMP  (cytosol)
   Genes: k141_125_193

6. Gluconokinase
   ATP + D-Gluconate → 6-Phospho-D-gluconate + ADP + H+  (cytosol)

7. Aldose 1-epimerase, EC 5.1.3.3
   Alpha D-glucose ⇌ D-Glucose  (cytosol)
   Genes: k141_39_64

8. Hexokinase (D-glucose:ATP)
   ATP + D-Glucose → ADP + D-Glucose 6-phosphate + H+  (cytosol)
   Genes: k141_38_16

9. Ribokinase reversible
   ATP + D-Ribose → ADP + Alpha-D-Ribose 5-phosphate + H+  (cytosol)
   Genes: k141_108_59

Genes: k141_125_193, k141_38_16, k141_39_64, k141_108_59

Subsystem: Carbohydrate Metabolism